Lysine biosynthesis - Yersinia pseudotuberculosis MD67
KEGG pathway ypu00300
Organism: Yersinia pseudotuberculosis MD67 (Prokaryotes > Bacteria > Enterobacteria > Yersinia)
Genes are placed on KEGG's reference pathway by orthology. The organism may not use every step.
Class: Metabolism > Amino acid metabolism

## Lysine biosynthesis, succinyl-DAP pathway, aspartate => lysine (module M00016, complete in this genome)
Step 1: L-Aspartate => 4-Phospho-L-aspartate. ATP + L-Aspartate <=> ADP + 4-Phospho-L-aspartate (R00480, EC 2.7.2.4). Catalysed by aspartate kinase: BZ21_2972; bifunctional aspartokinase / homoserine dehydrogenase 1: BZ21_3984; bifunctional aspartokinase / homoserine dehydrogenase 2: BZ21_3448.
Step 2: 4-Phospho-L-aspartate => L-Aspartate 4-semialdehyde. L-Aspartate 4-semialdehyde + Orthophosphate + NADP+ <=> 4-Phospho-L-aspartate + NADPH + H+ (R02291, EC 1.2.1.11). Catalysed by aspartate-semialdehyde dehydrogenase: asd (BZ21_3127).
Step 3: L-Aspartate 4-semialdehyde => (2S,4S)-4-Hydroxy-2,3,4,5-tetrahydrodipicolinate. L-Aspartate 4-semialdehyde + Pyruvate <=> (2S,4S)-4-Hydroxy-2,3,4,5-tetrahydrodipicolinate + H2O (R10147, EC 4.3.3.7). Catalysed by 4-hydroxy-tetrahydrodipicolinate synthase: dapA (BZ21_2088).
Step 4: (2S,4S)-4-Hydroxy-2,3,4,5-tetrahydrodipicolinate => 2,3,4,5-Tetrahydrodipicolinate. 2,3,4,5-Tetrahydrodipicolinate + NAD+ + H2O <=> (2S,4S)-4-Hydroxy-2,3,4,5-tetrahydrodipicolinate + NADH + H+ (R04198, EC 1.17.1.8). Catalysed by 4-hydroxy-tetrahydrodipicolinate reductase: dapB (BZ21_4005). Alternatively: 2,3,4,5-Tetrahydrodipicolinate + NADP+ + H2O <=> (2S,4S)-4-Hydroxy-2,3,4,5-tetrahydrodipicolinate + NADPH + H+ (R04199, EC 1.17.1.8). Catalysed by 4-hydroxy-tetrahydrodipicolinate reductase: dapB.
Step 5: 2,3,4,5-Tetrahydrodipicolinate => N-Succinyl-2-L-amino-6-oxoheptanedioate. Succinyl-CoA + 2,3,4,5-Tetrahydrodipicolinate + H2O <=> CoA + N-Succinyl-2-L-amino-6-oxoheptanedioate (R04365, EC 2.3.1.117). Catalysed by 2,3,4,5-tetrahydropyridine-2,6-dicarboxylate N-succinyltransferase: dapD (BZ21_2319).
Step 6: N-Succinyl-2-L-amino-6-oxoheptanedioate <=> N-Succinyl-LL-2,6-diaminoheptanedioate. N-Succinyl-LL-2,6-diaminoheptanedioate + 2-Oxoglutarate <=> N-Succinyl-2-L-amino-6-oxoheptanedioate + L-Glutamate (R04475, EC 2.6.1.17). Catalysed by acetylornithine/N-succinyldiaminopimelate aminotransferase: astC (BZ21_3063).
Step 7: N-Succinyl-LL-2,6-diaminoheptanedioate => LL-2,6-Diaminoheptanedioate. N-Succinyl-LL-2,6-diaminoheptanedioate + H2O <=> Succinate + LL-2,6-Diaminoheptanedioate (R02734, EC 3.5.1.18). Catalysed by succinyl-diaminopimelate desuccinylase: dapE (BZ21_2080).
Step 8: LL-2,6-Diaminoheptanedioate <=> meso-2,6-Diaminoheptanedioate (R02735, EC 5.1.1.7). Catalysed by diaminopimelate epimerase: dapF (BZ21_3547).
Step 9: meso-2,6-Diaminoheptanedioate => L-Lysine. meso-2,6-Diaminoheptanedioate <=> L-Lysine + CO2 (R00451, EC 4.1.1.20). Catalysed by diaminopimelate decarboxylase: BZ21_1160, lysA (BZ21_2362).

## Further reactions
  2-Oxoadipate <=> L-2-Aminoadipate. L-2-Aminoadipate + 2-Oxoglutarate <=> 2-Oxoadipate + L-Glutamate (R01939, EC 2.6.1.39). Catalysed by 2-aminoadipate transaminase: BZ21_1205.
  meso-2,6-Diaminoheptanedioate => UDP-N-acetylmuramoyl-L-alanyl-gamma-D-glutamyl-meso-2,6-diaminopimelate. ATP + UDP-N-acetylmuramoyl-L-alanyl-D-glutamate + meso-2,6-Diaminoheptanedioate <=> ADP + Orthophosphate + UDP-N-acetylmuramoyl-L-alanyl-gamma-D-glutamyl-meso-2,6-diaminopimelate (R02788, EC 6.3.2.13). Catalysed by UDP-N-acetylmuramoyl-L-alanyl-D-glutamate--2,6-diaminopimelate ligase: murE (BZ21_4067).
  UDP-N-acetylmuramoyl-L-alanyl-gamma-D-glutamyl-meso-2,6-diaminopimelate => UDP-N-acetylmuramoyl-L-alanyl-D-glutamyl-6-carboxy-L-lysyl-D-alanyl-D-alanine. ATP + UDP-N-acetylmuramoyl-L-alanyl-gamma-D-glutamyl-meso-2,6-diaminopimelate + D-Alanyl-D-alanine <=> ADP + Orthophosphate + UDP-N-acetylmuramoyl-L-alanyl-D-glutamyl-6-carboxy-L-lysyl-D-alanyl-D-alanine (R04617, EC 6.3.2.10). Catalysed by UDP-N-acetylmuramoyl-tripeptide--D-alanyl-D-alanine ligase: murF (BZ21_4068).
  L-Homoserine <=> L-Aspartate 4-semialdehyde. L-Homoserine + NAD+ <=> L-Aspartate 4-semialdehyde + NADH + H+ (R01773, EC 1.1.1.3). Catalysed by bifunctional aspartokinase / homoserine dehydrogenase 1: BZ21_3984; bifunctional aspartokinase / homoserine dehydrogenase 2: BZ21_3448.
  L-Homoserine <=> L-Aspartate 4-semialdehyde. L-Homoserine + NADP+ <=> L-Aspartate 4-semialdehyde + NADPH + H+ (R01775, EC 1.1.1.3). Catalysed by bifunctional aspartokinase / homoserine dehydrogenase 1: BZ21_3984; bifunctional aspartokinase / homoserine dehydrogenase 2: BZ21_3448.

## Modules complete in this genome
  Lysine biosynthesis, succinyl-DAP pathway, aspartate => lysine (M00016)
